EMBL GEMs Lysinibacillus sphaericus LMG 22257: Oxidative Phosphorylation
Organism: Lysinibacillus sphaericus LMG 22257
12 reactions and 14 genes.
The model file names no subsystems; reactions are grouped by the subsystem or pathway that their identifiers have in BiGG, VMH, KEGG or MetaCyc, so a group may be only a fragment of its pathway.

- ATP [cytosol] + H2O [cytosol] + Calcium [extracellular space] => ADP [cytosol] + Calcium [cytosol] + H+ [cytosol] + Phosphate [cytosol]. Calcium transport via ABC system (EC 3.6.3.8), encoded by WP_075528964.1.
- Glycerol 3-phosphate + Ubiquinone-8 => Dihydroxyacetone phosphate + Ubiquinol-8 in the cytosol. Glycerol-3-phosphate dehydrogenase (ubiquinone-8), encoded by WP_082295165.1.
- H+ + Nicotinamide adenine dinucleotide phosphate - reduced + Ubiquinone-8 => Nicotinamide adenine dinucleotide phosphate + Ubiquinol-8 in the cytosol. NADPH Quinone Reductase (Ubiquinone-8), encoded by WP_075529289.1.
- 2 H+ [cytosol] + Nitrate [cytosol] + Ubiquinol-8 [cytosol] => H2O [cytosol] + Nitrite [cytosol] + Ubiquinone-8 [cytosol] + 2 H+ [extracellular space]. Nitrate reductase (Ubiquinol-8), encoded by WP_075529131.1 and WP_075529132.1 and WP_075529133.1 and WP_075529134.1.
- H+ + Nicotinamide adenine dinucleotide phosphate - reduced + Ubiquinone => Nicotinamide adenine dinucleotide phosphate + Ubiquinol in the cytosol. QRr, encoded by WP_075529278.1.
- H+ + Nicotinamide adenine dinucleotide phosphate - reduced + Oxidized thioredoxin => Nicotinamide adenine dinucleotide phosphate + Reduced thioredoxin in the cytosol. Thioredoxin reductase (NADPH) (EC 1.8.1.9), encoded by WP_075526982.1 or WP_075527022.1 or WP_075527392.1 or WP_075527813.1 or WP_075528645.1.
- 2-Demethylmenaquinol 8 [cytosol] + Dimethyl sulfoxide [extracellular space] => 2-Demethylmenaquinone 8 [cytosol] + Dimethyl sulfide [extracellular space] + H2O [extracellular space]. Dimethyl sulfoxide reductase (Demethylmenaquinol 8), no gene assigned.
- 2-Demethylmenaquinone 8 + Glycerol 3-phosphate => 2-Demethylmenaquinol 8 + Dihydroxyacetone phosphate in the cytosol. Glycerol-3-phosphate dehydrogenase (demethylmenaquinone-8) (EC 1.1.99.5), encoded by WP_082295165.1.
- Glycerol 3-phosphate + Menaquinone 8 => Dihydroxyacetone phosphate + Menaquinol 8 in the cytosol. Glycerol-3-phosphate dehydrogenase (menaquinone-8), encoded by WP_082295165.1.
- 2 H+ [cytosol] + Menaquinol 8 [cytosol] + Nitrate [cytosol] => H2O [cytosol] + Menaquinone 8 [cytosol] + Nitrite [cytosol] + 2 H+ [extracellular space]. Nitrate reductase (Menaquinol-8), encoded by WP_075529131.1 and WP_075529132.1 and WP_075529133.1 and WP_075529134.1.
- H+ + Menaquinone 8 + Nicotinamide adenine dinucleotide - reduced => Menaquinol 8 + Nicotinamide adenine dinucleotide in the cytosol. NADH dehydrogenase (menaquinone-8 & 0 protons), encoded by WP_075529198.1.
- H+ + Menaquinone 8 + Nicotinamide adenine dinucleotide phosphate - reduced => Menaquinol 8 + Nicotinamide adenine dinucleotide phosphate in the cytosol. NADPH Quinone Reductase (Menaquinone-8), encoded by WP_075529198.1.